Pathway: Nucleotide metabolism - Xanthomonas citri pv. citri UI7
KEGG pathway xcu01232
Organism: Xanthomonas citri pv. citri UI7 (Prokaryotes > Bacteria > other Gammaproteobacteria > Xanthomonas)
Genes are placed on KEGG's reference pathway by orthology. The organism may not use every step.
Class: Pathway map

## Deoxyribonucleotide biosynthesis, ADP/GDP/CDP/UDP => dATP/dGTP/dCTP/dUTP (module M00053, complete in this genome)
1. ADP => dADP. dADP + Thioredoxin disulfide + H2O <=> Thioredoxin + ADP (R02017, EC 1.17.4.1). Catalysed by ribonucleoside-diphosphate reductase alpha chain: J159_04202; ribonucleoside-diphosphate reductase beta chain: J159_04201.
2. dADP <=> dATP. ATP + dADP <=> ADP + dATP (R01137, EC 2.7.4.6). Catalysed by nucleoside-diphosphate kinase: J159_02162.
3. New starting compound: GDP => dGDP. dGDP + Thioredoxin disulfide + H2O <=> GDP + Thioredoxin (R02019, EC 1.17.4.1). Catalysed by ribonucleoside-diphosphate reductase alpha chain: J159_04202; ribonucleoside-diphosphate reductase beta chain: J159_04201.
4. dGDP <=> dGTP. ATP + dGDP <=> ADP + dGTP (R01857, EC 2.7.4.6). Catalysed by nucleoside-diphosphate kinase: J159_02162.
5. New starting compound: CDP => dCDP. dCDP + Thioredoxin disulfide + H2O <=> Thioredoxin + CDP (R02024, EC 1.17.4.1). Catalysed by ribonucleoside-diphosphate reductase alpha chain: J159_04202; ribonucleoside-diphosphate reductase beta chain: J159_04201.
6. dCDP <=> dCTP. ATP + dCDP <=> ADP + dCTP (R02326, EC 2.7.4.6). Catalysed by nucleoside-diphosphate kinase: J159_02162.
7. New starting compound: UDP <=> dUDP. dUDP + Thioredoxin disulfide + H2O <=> Thioredoxin + UDP (R02018, EC 1.17.4.1). Catalysed by ribonucleoside-diphosphate reductase alpha chain: J159_04202; ribonucleoside-diphosphate reductase beta chain: J159_04201.
8. dUDP <=> dUTP. ATP + dUDP <=> ADP + dUTP (R02331, EC 2.7.4.6). Catalysed by nucleoside-diphosphate kinase: J159_02162.

## Pyrimidine deoxyribonucleotide biosynthesis, UDP => dTTP (module M00938, complete in this genome)
1. UDP <=> dUDP. Reaction R02018 (J159_04202, J159_04201), as in step 7 of module M00053.
2. dUDP <=> dUTP. Reaction R02331 (J159_02162), as in step 8 of module M00053.
3. dUTP => dUMP. dUTP + H2O <=> dUMP + Diphosphate (R02100, EC 3.6.1.23). Catalysed by dUTP diphosphatase: J159_04064.
4. dUMP => dTMP. dUMP + 5,10-Methylenetetrahydrofolate <=> Dihydrofolate + dTMP (R02101, EC 2.1.1.45). Catalysed by thymidylate synthase: J159_00966.
5. dTMP => dTDP. ATP + dTMP <=> ADP + dTDP (R02094, EC 2.7.4.9). Catalysed by dTMP kinase: J159_04142.
6. dTDP <=> dTTP. ATP + dTDP <=> ADP + dTTP (R02093, EC 2.7.4.6). Catalysed by nucleoside-diphosphate kinase: J159_02162.

## Guanine ribonucleotide biosynthesis, IMP => GDP,GTP (module M00050, complete in this genome)
1. IMP => Xanthosine 5'-phosphate. IMP + NAD+ + H2O <=> Xanthosine 5'-phosphate + NADH + H+ (R01130, EC 1.1.1.205). Catalysed by IMP dehydrogenase: J159_02448.
2. Xanthosine 5'-phosphate => GMP. ATP + Xanthosine 5'-phosphate + Ammonia <=> AMP + Diphosphate + GMP (R01230, EC 6.3.5.2). Catalysed by GMP synthase (glutamine-hydrolysing): J159_02447, J159_04346. Alternatively: ATP + Xanthosine 5'-phosphate + L-Glutamine + H2O <=> AMP + Diphosphate + GMP + L-Glutamate (R01231, EC 6.3.5.2). Catalysed by GMP synthase (glutamine-hydrolysing): J159_02447, J159_04346.
3. GMP <=> GDP. ATP + GMP <=> ADP + GDP (R00332, EC 2.7.4.8). Catalysed by guanylate kinase: J159_03555.
4. GDP <=> GTP. ATP + GDP <=> ADP + GTP (R00330, EC 2.7.4.6). Catalysed by nucleoside-diphosphate kinase: J159_02162.

## Pyrimidine ribonucleotide biosynthesis, UMP => UDP/UTP,CDP/CTP (module M00052, complete in this genome)
1. UMP <=> UDP. ATP + UMP <=> ADP + UDP (R00158, EC 2.7.4.22). Catalysed by uridylate kinase: J159_01561.
2. UDP <=> UTP. ATP + UDP <=> ADP + UTP (R00156, EC 2.7.4.6). Catalysed by nucleoside-diphosphate kinase: J159_02162.
3. UTP => CTP. ATP + UTP + Ammonia <=> ADP + Orthophosphate + CTP (R00571, EC 6.3.4.2). Catalysed by CTP synthase: J159_01858. Alternatively: ATP + UTP + L-Glutamine + H2O <=> ADP + Orthophosphate + CTP + L-Glutamate (R00573, EC 6.3.4.2). Catalysed by CTP synthase: J159_01858.
4. CTP <=> CDP. ATP + CDP <=> ADP + CTP (R00570, EC 2.7.4.6). Catalysed by nucleoside-diphosphate kinase: J159_02162.

## Adenine ribonucleotide degradation, AMP => Urate (module M00958, complete in this genome)
1. AMP => IMP. Reaction R00181. No gene is listed for this step.
2. IMP => Inosine. IMP + H2O <=> Inosine + Orthophosphate (R01126, EC 3.1.3.5). Catalysed by 5'-nucleotidase: J159_01744; 5'/3'-nucleotidase: J159_01867.
3. From the substrate of step 1: AMP => Adenosine. AMP + H2O <=> Adenosine + Orthophosphate (R00183, EC 3.1.3.5). Catalysed by 5'-nucleotidase: J159_01744; 5'/3'-nucleotidase: J159_01867.
4. Adenosine => Inosine. Adenosine + H2O <=> Inosine + Ammonia (R01560, EC 3.5.4.4). Catalysed by adenosine deaminase: J159_00424; purine-nucleoside/S-methyl-5'-thioadenosine phosphorylase / adenosine deaminase: J159_03376.
5. Inosine <=> Hypoxanthine. Inosine + Orthophosphate <=> Hypoxanthine + alpha-D-Ribose 1-phosphate (R01863, EC 2.4.2.1). Catalysed by purine-nucleoside/S-methyl-5'-thioadenosine phosphorylase / adenosine deaminase: J159_03376.
6. Hypoxanthine => Xanthine. Hypoxanthine + NAD+ + H2O <=> Xanthine + NADH + H+ (R01768, EC 1.17.1.4). Catalysed by xanthine dehydrogenase YagR molybdenum-binding subunit: J159_01321, J159_03060; xanthine dehydrogenase YagS FAD-binding subunit: J159_01322, J159_03061; xanthine dehydrogenase YagT iron-sulfur-binding subunit: J159_01323, J159_03062.
7. Xanthine => Urate. Xanthine + NAD+ + H2O <=> Urate + NADH + H+ (R02103, EC 1.17.1.4). Catalysed by xanthine dehydrogenase YagR molybdenum-binding subunit: J159_01321, J159_03060; xanthine dehydrogenase YagS FAD-binding subunit: J159_01322, J159_03061; xanthine dehydrogenase YagT iron-sulfur-binding subunit: J159_01323, J159_03062.

## Adenine ribonucleotide biosynthesis, IMP => ADP,ATP (module M00049, complete in this genome)
1. IMP => N6-(1,2-Dicarboxyethyl)-AMP. GTP + IMP + L-Aspartate <=> GDP + Orthophosphate + N6-(1,2-Dicarboxyethyl)-AMP (R01135, EC 6.3.4.4). Catalysed by adenylosuccinate synthase: J159_01290.
2. N6-(1,2-Dicarboxyethyl)-AMP => AMP. N6-(1,2-Dicarboxyethyl)-AMP <=> Fumarate + AMP (R01083, EC 4.3.2.2). Catalysed by adenylosuccinate lyase: J159_01687.
3. AMP <=> ADP. ATP + AMP <=> 2 ADP (R00127, EC 2.7.4.3). Catalysed by adenylate kinase: J159_03596.
4. ADP <=> ATP. ATP + NDP <=> ADP + Nucleoside triphosphate (R00331, EC 2.7.4.6). Catalysed by nucleoside-diphosphate kinase: J159_02162.

## Guanine ribonucleotide degradation, GMP => Urate (module M00959, partly present)
1. GMP => Guanosine. GMP + H2O <=> Guanosine + Orthophosphate (R01227, EC 3.1.3.5). Catalysed by 5'-nucleotidase: J159_01744; 5'/3'-nucleotidase: J159_01867.
2. Guanosine <=> Guanine. Guanosine + Orthophosphate <=> Guanine + alpha-D-Ribose 1-phosphate (R02147, EC 2.4.2.1). Catalysed by purine-nucleoside/S-methyl-5'-thioadenosine phosphorylase / adenosine deaminase: J159_03376.
3. Guanine => Xanthine. Reaction R01676. No gene is listed for this step.
4. Xanthine => Urate. Reaction R02103 (J159_01321, J159_03060, J159_01322, J159_03061, J159_01323, J159_03062), as in step 7 of module M00958.

## Further reactions
* AMP => Adenine. AMP + H2O <=> Adenine + D-Ribose 5-phosphate (R00182, EC 3.2.2.4). Catalysed by pyrimidine/purine-5'-nucleotide nucleosidase: J159_02835.
* Adenine <=> AMP. AMP + Diphosphate <=> Adenine + 5-Phospho-alpha-D-ribose 1-diphosphate (R00190, EC 2.4.2.7). Catalysed by adenine phosphoribosyltransferase: J159_02551.
* Hypoxanthine => IMP. IMP + Diphosphate <=> Hypoxanthine + 5-Phospho-alpha-D-ribose 1-diphosphate (R01132, EC 2.4.2.8). Catalysed by hypoxanthine phosphoribosyltransferase: J159_01475.
* dGMP => Deoxyguanosine. dGMP + H2O <=> Deoxyguanosine + Orthophosphate (R01968, EC 3.1.3.5). Catalysed by 5'-nucleotidase: J159_01744; 5'/3'-nucleotidase: J159_01867.
* Guanine => GMP. GMP + Diphosphate <=> Guanine + 5-Phospho-alpha-D-ribose 1-diphosphate (R01229, EC 2.4.2.8). Catalysed by hypoxanthine phosphoribosyltransferase: J159_01475.
* dGMP <=> dGDP. ATP + dGMP <=> ADP + dGDP (R02090, EC 2.7.4.8). Catalysed by guanylate kinase: J159_03555.
* CMP => Cytosine. CMP + H2O <=> Cytosine + D-Ribose 5-phosphate (R00510, EC 3.2.2.10). Catalysed by pyrimidine/purine-5'-nucleotide nucleosidase: J159_02835.
* Cytosine => Uracil. Cytosine + H2O <=> Uracil + Ammonia (R00974, EC 3.5.4.1). Catalysed by cytosine/creatinine deaminase: J159_00757.
* Uracil => UMP. UMP + Diphosphate <=> Uracil + 5-Phospho-alpha-D-ribose 1-diphosphate (R00966, EC 2.4.2.9). Catalysed by uracil phosphoribosyltransferase: J159_02684.
* UMP => Uridine. UMP + H2O <=> Uridine + Orthophosphate (R00963, EC 3.1.3.5). Catalysed by 5'-nucleotidase: J159_01744; 5'/3'-nucleotidase: J159_01867.
* UMP => Uracil. UMP + H2O <=> Uracil + D-Ribose 5-phosphate (R12955, EC 3.2.2.10). Catalysed by pyrimidine/purine-5'-nucleotide nucleosidase: J159_02835.
* CMP => Cytidine. CMP + H2O <=> Cytidine + Orthophosphate (R00511, EC 3.1.3.5). Catalysed by 5'-nucleotidase: J159_01744; 5'/3'-nucleotidase: J159_01867.
* CMP <=> CDP. ATP + CMP <=> ADP + CDP (R00512, EC 2.7.4.25). Catalysed by CMP/dCMP kinase: J159_02459.
* dUMP => dUDP. ATP + dUMP <=> ADP + dUDP (R02098, EC 2.7.4.9). Catalysed by dTMP kinase: J159_04142.
* dUMP => Deoxyuridine. dUMP + H2O <=> Deoxyuridine + Orthophosphate (R02102, EC 3.1.3.5). Catalysed by 5'-nucleotidase: J159_01744; 5'/3'-nucleotidase: J159_01867.
* Deoxyuridine => dUMP. ATP + Deoxyuridine <=> ADP + dUMP (R02099, EC 2.7.1.21). Catalysed by thymidine kinase: J159_04412.
* dCMP => Deoxycytidine. dCMP + H2O <=> Deoxycytidine + Orthophosphate (R01664, EC 3.1.3.5). Catalysed by 5'-nucleotidase: J159_01744; 5'/3'-nucleotidase: J159_01867.
* dCMP <=> dCDP. ATP + dCMP <=> ADP + dCDP (R01665, EC 2.7.4.25). Catalysed by CMP/dCMP kinase: J159_02459.
* dCTP => dUTP. dCTP + H2O <=> dUTP + Ammonia (R02325, EC 3.5.4.13). Catalysed by dCTP deaminase: J159_02905.
* dTMP => Thymidine. dTMP + H2O <=> Thymidine + Orthophosphate (R01569, EC 3.1.3.5). Catalysed by 5'-nucleotidase: J159_01744; 5'/3'-nucleotidase: J159_01867.
* Thymidine => dTMP. ATP + Thymidine <=> ADP + dTMP (R01567, EC 2.7.1.21). Catalysed by thymidine kinase: J159_04412.
* dTMP => Thymine. dTMP + H2O <=> Thymine + 2-Deoxy-D-ribose 1-phosphate (R12956, EC 3.2.2.10). Catalysed by pyrimidine/purine-5'-nucleotide nucleosidase: J159_02835.
* dTTP => dTMP. dTTP + H2O <=> dTMP + Diphosphate (R11323, EC 3.6.1.9, 3.6.1.-). Catalysed by nucleoside triphosphate diphosphatase: J159_03226; nucleoside triphosphate pyrophosphatase: J159_02936.
* Adenosine <=> AMP. ATP + Adenosine <=> ADP + AMP (R00185, EC 2.7.1.20). Catalysed by adenosine kinase: J159_00773.
* Adenosine <=> Adenine. Adenosine + Orthophosphate <=> Adenine + alpha-D-Ribose 1-phosphate (R01561, EC 2.4.2.1). Catalysed by purine-nucleoside/S-methyl-5'-thioadenosine phosphorylase / adenosine deaminase: J159_03376.
* Xanthine => Xanthosine 5'-phosphate. Xanthosine 5'-phosphate + Diphosphate <=> Xanthine + 5-Phospho-alpha-D-ribose 1-diphosphate (R02142, EC 2.4.2.8). Catalysed by hypoxanthine phosphoribosyltransferase: J159_01475.
* Xanthosine 5'-phosphate => Xanthosine. Xanthosine 5'-phosphate + H2O <=> Xanthosine + Orthophosphate (R02719, EC 3.1.3.5). Catalysed by 5'-nucleotidase: J159_01744; 5'/3'-nucleotidase: J159_01867.
* ATP => AMP. ATP + H2O <=> AMP + Diphosphate (R00087, EC 3.6.1.9). Catalysed by nucleoside triphosphate diphosphatase: J159_03226.
* GTP => GMP. GTP + H2O <=> GMP + Diphosphate (R00426, EC 3.6.1.9). Catalysed by nucleoside triphosphate diphosphatase: J159_03226.
* UTP => UMP. UTP + H2O <=> UMP + Diphosphate (R00662, EC 3.6.1.9, 3.6.1.-). Catalysed by nucleoside triphosphate diphosphatase: J159_03226; nucleoside triphosphate pyrophosphatase: J159_02936; UTP pyrophosphatase: J159_01493.
* CTP => CMP. CTP + H2O <=> CMP + Diphosphate (R00515, EC 3.6.1.9, 3.6.1.-). Catalysed by nucleoside triphosphate diphosphatase: J159_03226; nucleoside triphosphate pyrophosphatase: J159_02936.
* XTP => Xanthosine 5'-phosphate. XTP + H2O <=> Xanthosine 5'-phosphate + Diphosphate (R02720, EC 3.6.1.66). Catalysed by XTP/dITP diphosphohydrolase: J159_03559.
* dIDP <=> dITP. ATP + dIDP <=> ADP + dITP (R03530, EC 2.7.4.6). Catalysed by nucleoside-diphosphate kinase: J159_02162.
* dITP => 2'-Deoxyinosine 5'-phosphate. dITP + H2O <=> 2'-Deoxyinosine 5'-phosphate + Diphosphate (R03531, EC 3.6.1.66). Catalysed by XTP/dITP diphosphohydrolase: J159_03559.
* 2'-Deoxyinosine 5'-phosphate => Deoxyinosine. 2'-Deoxyinosine 5'-phosphate + H2O <=> Deoxyinosine + Orthophosphate (R12958, EC 3.1.3.5). Catalysed by 5'-nucleotidase: J159_01744; 5'/3'-nucleotidase: J159_01867.
* IDP <=> ITP. ATP + IDP <=> ADP + ITP (R00722, EC 2.7.4.6). Catalysed by nucleoside-diphosphate kinase: J159_02162.
* dAMP <=> dADP. ATP + dAMP <=> ADP + dADP (R01547, EC 2.7.4.3). Catalysed by adenylate kinase: J159_03596.
* dAMP => Deoxyadenosine. dAMP + H2O <=> Deoxyadenosine + Orthophosphate (R02088, EC 3.1.3.5). Catalysed by 5'-nucleotidase: J159_01744; 5'/3'-nucleotidase: J159_01867.
* Deoxyadenosine => Deoxyinosine. Deoxyadenosine + H2O <=> Deoxyinosine + Ammonia (R02556, EC 3.5.4.4). Catalysed by adenosine deaminase: J159_00424.

## Modules complete in this genome
* Adenine ribonucleotide biosynthesis, IMP => ADP,ATP (M00049)
* Guanine ribonucleotide biosynthesis, IMP => GDP,GTP (M00050)
* Pyrimidine ribonucleotide biosynthesis, UMP => UDP/UTP,CDP/CTP (M00052)
* Deoxyribonucleotide biosynthesis, ADP/GDP/CDP/UDP => dATP/dGTP/dCTP/dUTP (M00053)
* Pyrimidine deoxyribonucleotide biosynthesis, UDP => dTTP (M00938)
* Adenine ribonucleotide degradation, AMP => Urate (M00958)
